One subsystem of Path2Models BMID000000141567, a genome-scale metabolic model of Burkholderia xenovorans (strain LB400): 34 reactions and 86 genes.
The model assigns no subsystems; reactions are grouped by the KEGG pathway of their KEGG reaction, so a group may be only a fragment of its pathway. Arrows are two-way because the pipeline did not curate directions.

1. 5-phosphoribosylamine:diphosphate phospho-alpha-D-ribosyltransferase (glutamate-amidating), EC 2.4.2.14
   H2O + L-glutamine zwitterion + 5-phosphoribosyl diphosphate <=> diphosphate(3-) + 5-phosphonato-D-ribosylaminium(1-) + L-glutamate  (intracellular)
   Genes: Bxe_B2874 or MetaCyc_GJII_4763_MONOMER
   KEGG R01072

2. hydrogen-carbonate:L-glutamine amido-ligase (ADP-forming, carbamate-phosphorylating), EC 6.3.5.5
   H2O + 2 ATP + L-glutamine zwitterion + bicarbonate <=> 2 H(+) + carbamoyl phosphate(2-) + 2 ADP + L-glutamate + phosphate  (intracellular)
   Genes: Bxe_A1256 or Bxe_A1257 or MetaCyc_GJII_3283_MONOMER or MetaCyc_GJII_3284_MONOMER
   KEGG R00575

3. carbamoyl-phosphate:L-aspartate carbamoyltransferase, EC 2.1.3.2
   H(+) + N-carbamoyl-L-aspartate(2-) + phosphate <=> carbamoyl phosphate(2-) + L-aspartate(1-)  (intracellular)
   Genes: Bxe_A3808 or Bxe_B2108 or MetaCyc_GJII_5536_MONOMER or MetaCyc_GJII_662_MONOMER
   KEGG R01397

4. IMP:L-aspartate ligase (GDP-forming), EC 6.3.4.4
   H(+) + IMP(2-) + L-aspartate(1-) + GTP <=> 2 H(+) + GDP(2-) + N(6)-(1,2-dicarboxylatoethyl)-AMP(4-) + phosphate  (intracellular)
   Genes: Bxe_A1606 or MetaCyc_GJII_2927_MONOMER
   KEGG R01135

5. N6-(1,2-dicarboxyethyl)AMP AMP-lyase (fumarate-forming), EC 4.3.2.2
   AMP + fumarate(2-) <=> N(6)-(1,2-dicarboxylatoethyl)-AMP(4-)  (intracellular)
   Genes: Bxe_A0593 or MetaCyc_GJII_3957_MONOMER
   KEGG R01083

6. L-aspartate 4-carboxy-lyase (L-alanine-forming), EC 4.1.1.12
   H(+) + L-aspartate(1-) <=> CO(2) + L-alanine zwitterion  (intracellular)
   Genes: Bxe_A3891
   KEGG R00397

7. L-Alanine:glyoxylate aminotransferase, EC 2.6.1.44
   pyruvate + glycine <=> L-alanine zwitterion + glyoxylate  (intracellular)
   Genes: Bxe_B3001 or Bxe_A2382
   KEGG R00369

8. L-Alanine:2-oxoglutarate aminotransferase, EC 2.6.1.2
   pyruvate + L-glutamate <=> 2-oxoglutarate + L-alanine zwitterion  (intracellular)
   Genes: Bxe_A2382 or Bxe_B3001
   KEGG R00258

9. L-Glutamate:NADP+ oxidoreductase (transaminating), EC 1.4.1.13
   H(+) + 2-oxoglutarate + L-glutamine zwitterion + NADPH <=> NADP(+) + 2 L-glutamate  (intracellular)
   Genes: Bxe_A0365 or Bxe_A0366 or Bxe_A1428 or Bxe_A0596 or Bxe_B0842 or MetaCyc_GJII_457_MONOMER or MetaCyc_GJII_3107_MONOMER
   KEGG R00114

10. L-glutamate:NAD+ oxidoreductase (transaminating), EC 1.4.1.14
   H(+) + NADH(2-) + 2-oxoglutarate + L-glutamine zwitterion <=> NAD(+) + 2 L-glutamate  (intracellular)
   Genes: Bxe_A0365 or Bxe_A0366 or Bxe_A1428 or Bxe_A0596 or Bxe_B0842 or MetaCyc_GJII_4191_MONOMER or MetaCyc_GJII_4192_MONOMER
   KEGG R00093

11. L-glutamate:NAD+ oxidoreductase (deaminating), EC 1.4.1.2, 1.4.1.3, 1.4.1.4
   H2O + NAD(+) + L-glutamate <=> H(+) + NADH(2-) + NH4(+) + 2-oxoglutarate  (intracellular)
   Genes: Bxe_B0842 or Bxe_A0596 or Bxe_A0365 or Bxe_A0366 or Bxe_A1428 or MetaCyc_GJII_6809_MONOMER
   KEGG R00243

12. L-Glutamate:NADP+ oxidoreductase (deaminating), EC 1.4.1.13, 1.4.1.2, 1.4.1.3, 1.4.1.4
   H2O + NADP(+) + L-glutamate <=> H(+) + NH4(+) + 2-oxoglutarate + NADPH  (intracellular)
   Genes: Bxe_A0596 or Bxe_A0365 or Bxe_A0366 or Bxe_A1428 or Bxe_B0842 or MetaCyc_GJII_457_MONOMER or MetaCyc_GJII_3107_MONOMER or MetaCyc_GJII_3954_MONOMER
   KEGG R00248

13. 4-aminobutanoate:2-oxoglutarate aminotransferase, EC 2.6.1.19
   4-oxobutanoate + L-glutamate <=> 4-aminobutanoate + 2-oxoglutarate  (intracellular)
   Genes: Bxe_B0834 or Bxe_B1978 or MetaCyc_GJII_5666_MONOMER or MetaCyc_GJII_6817_MONOMER
   KEGG R01648

14. L-glutamate 1-carboxy-lyase (4-aminobutanoate-forming), EC 4.1.1.15, 4.1.1.19
   H(+) + L-glutamate <=> CO(2) + 4-aminobutanoate  (intracellular)
   Genes: Bxe_A3826 or Bxe_C0551 or MetaCyc_GJII_8205_MONOMER or MetaCyc_GJII_644_MONOMER
   KEGG R00261

15. 4-aminobutyrate transaminase (pyruvate dependent), EC 2.6.1.-, 2.6.1.96
   4-oxobutanoate + L-alanine zwitterion <=> 4-aminobutanoate + pyruvate  (intracellular)
   Genes: Bxe_B0834 or Bxe_B1978
   KEGG R10178

16. L-Alanine:NAD+ oxidoreductase (deaminating), EC 1.4.1.1
   H2O + L-alanine zwitterion + NAD(+) <=> H(+) + NADH(2-) + NH4(+) + pyruvate  (intracellular)
   Genes: Bxe_A2382 or Bxe_B3001
   KEGG R00396

17. Succinate-semialdehyde:NAD+ oxidoreductase, EC 1.2.1.16, 1.2.1.24
   2 H(+) + NADH(2-) + succinate(2-) <=> 4-oxobutanoate + H2O + NAD(+)  (intracellular)
   Genes: Bxe_A2060 or Bxe_B0833 or Bxe_B1485 or Bxe_B1976 or Bxe_B2363 or Bxe_B2498 or Bxe_C0300 or Bxe_C0523 or Bxe_C0666 or Bxe_C0768
   KEGG R00713

18. (S)-1-pyrroline-5-carboxylate:NAD+ oxidoreductase, EC 1.5.1.-, 1.5.1.12
   2 H2O + (S)-1-pyrroline-5-carboxylate + NAD(+) <=> H(+) + NADH(2-) + L-glutamate  (intracellular)
   Genes: Bxe_A0049
   KEGG R00707

19. L-Glutamate:ammonia ligase (ADP-forming), EC 6.3.1.2
   H(+) + L-glutamine zwitterion + ADP + phosphate <=> NH4(+) + ATP + L-glutamate  (intracellular)
   Genes: Bxe_A1522 or Bxe_B0942 or Bxe_B1127 or Bxe_B2492 or MetaCyc_GJII_6709_MONOMER or MetaCyc_GJII_3012_MONOMER
   KEGG R00253

20. L-Glutamine amidohydrolase, EC 1.4.1.13, 1.4.7.1, 3.5.1.2, 3.5.1.38, 4.3.3.6, 6.3.5.4, 6.3.5.5
   H2O + L-glutamine zwitterion <=> NH4(+) + L-glutamate  (intracellular)
   Genes: Bxe_B1127 or Bxe_B2492 or Bxe_A1522 or Bxe_B0942 or MetaCyc_GJII_457_MONOMER or MetaCyc_GJII_6524_MONOMER or MetaCyc_GJII_3107_MONOMER or MetaCyc_GJII_3283_MONOMER or MetaCyc_GJII_3284_MONOMER or MetaCyc_GJII_5152_MONOMER
   KEGG R00256

21. (S)-1-pyrroline-5-carboxylate:NADP+ oxidoreductase, EC 1.5.1.12
   2 H2O + (S)-1-pyrroline-5-carboxylate + NADP(+) <=> H(+) + NADPH + L-glutamate  (intracellular)
   Genes: Bxe_A0049 or MetaCyc_GJII_4517_MONOMER
   KEGG R00708

22. L-glutamine:D-fructose-6-phosphate isomerase (deaminating), EC 2.6.1.16
   L-glutamine zwitterion + beta-D-fructofuranose 6-phosphate(2-) <=> 2-ammonio-2-deoxy-D-glucopyranose 6-phosphate(1-) + L-glutamate  (intracellular)
   Genes: Bxe_A0208 or MetaCyc_GJII_4358_MONOMER
   KEGG R00768

23. L-aspartate:L-glutamine amido-ligase (AMP-forming), EC 6.3.5.4
   H2O + ATP + L-glutamine zwitterion + L-aspartate(1-) <=> H(+) + diphosphate(3-) + AMP + L-asparagine zwitterion + L-glutamate  (intracellular)
   Genes: Bxe_A2464 or Bxe_B2492 or Bxe_A0365 or Bxe_A0366 or Bxe_A1428
   KEGG R00578

24. L-Asparagine amidohydrolase, EC 3.5.1.1, 3.5.1.38, 3.5.5.4
   NH4(+) + L-aspartate(1-) <=> L-asparagine zwitterion + H2O  (intracellular)
   Genes: Bxe_A2464 or Bxe_B2492 or MetaCyc_GJII_1456_MONOMER or MetaCyc_GJII_2063_MONOMER or MetaCyc_GJII_3715_MONOMER
   KEGG R00485

25. L-aspartate:ammonia ligase (AMP-forming), EC 6.3.1.1, 6.3.5.4
   H(+) + diphosphate(3-) + AMP + L-asparagine zwitterion <=> NH4(+) + ATP + L-aspartate(1-)  (intracellular)
   Genes: Bxe_A2464 or Bxe_B2492
   KEGG R00483

26. aspartate racemase, EC 5.1.1.13
   D-aspartate(1-) <=> L-aspartate(1-)  (intracellular)
   Genes: Bxe_A1530 or Bxe_A3003 or MetaCyc_GJII_1478_MONOMER or MetaCyc_GJII_3003_MONOMER
   KEGG R00491

27. L-Aspartic acid:oxygen oxidoreductase (deaminating), EC 1.4.3.15, 1.4.3.16, 1.4.3.2
   H2O + dioxygen + L-aspartate(1-) <=> NH4(+) + hydrogen peroxide + oxaloacetate  (intracellular)
   Genes: Bxe_A0815
   KEGG R00357

28. L-Aspartate ammonia-lyase, EC 3.5.1.38, 4.3.1.1
   NH4(+) + fumarate(2-) <=> L-aspartate(1-)  (intracellular)
   Genes: Bxe_B2492
   KEGG R00490

29. L-Citrulline:L-aspartate ligase (AMP-forming), EC 6.3.4.5
   H(+) + diphosphate(3-) + AMP + (N(omega)-L-arginino)succinate(1-) <=> L-citrulline zwitterion + ATP + L-aspartate(1-)  (intracellular)
   Genes: Bxe_A0756 or MetaCyc_GJII_3793_MONOMER
   KEGG R01954

30. L-alanine:oxaloacetate aminotransferase, EC 2.6.1.12
   pyruvate + L-aspartate(1-) <=> L-alanine zwitterion + oxaloacetate  (intracellular)
   Genes: Bxe_A2382 or Bxe_B3001
   KEGG R00400

31. L-Aspartate:2-oxoglutarate aminotransferase, EC 2.6.1.1
   oxaloacetate + L-glutamate <=> 2-oxoglutarate + L-aspartate(1-)  (intracellular)
   Genes: Bxe_A2382 or MetaCyc_GJII_578_MONOMER or MetaCyc_GJII_1657_MONOMER or MetaCyc_GJII_6478_MONOMER
   KEGG R00355

32. Carbon-dioxide:ammonia ligase (ADP-forming,carbamate-phosphorylating), EC 6.3.4.16
   3 H(+) + carbamoyl phosphate(2-) + 2 ADP + phosphate <=> CO(2) + NH4(+) + H2O + 2 ATP  (intracellular)
   Genes: Bxe_A1875 or Bxe_C0748
   KEGG R00149

33. Succinate-semialdehyde:NADP+ oxidoreductase, EC 1.2.1.16, 1.2.1.79
   2 H(+) + succinate(2-) + NADPH <=> 4-oxobutanoate + H2O + NADP(+)  (intracellular)
   Genes: Bxe_A2060 or Bxe_B0833 or Bxe_B1485 or Bxe_B1976 or Bxe_B2363 or Bxe_B2498 or Bxe_C0300 or Bxe_C0523 or Bxe_C0666 or Bxe_C0768 or MetaCyc_GJII_7715_MONOMER or MetaCyc_GJII_7954_MONOMER or MetaCyc_GJII_8177_MONOMER or MetaCyc_GJII_8320_MONOMER or MetaCyc_GJII_8371_MONOMER or MetaCyc_GJII_5146_MONOMER or MetaCyc_GJII_5281_MONOMER or MetaCyc_GJII_5668_MONOMER or MetaCyc_GJII_6166_MONOMER or MetaCyc_GJII_6818_MONOMER
   KEGG R00714

34. 2-(Nomega-L-arginino)succinate arginine-lyase (fumarate-forming), EC 4.3.2.1
   L-argininium(1+) + fumarate(2-) <=> (N(omega)-L-arginino)succinate(1-)  (intracellular)
   Genes: Bxe_A3415 or MetaCyc_GJII_1058_MONOMER
   KEGG R01086

Genes: Bxe_B2874, MetaCyc_GJII_4763_MONOMER, Bxe_A0593, MetaCyc_GJII_3957_MONOMER, Bxe_A1606, MetaCyc_GJII_2927_MONOMER, Bxe_A1256, Bxe_A1257, MetaCyc_GJII_3283_MONOMER, MetaCyc_GJII_3284_MONOMER, Bxe_A3808, Bxe_B2108, MetaCyc_GJII_5536_MONOMER, MetaCyc_GJII_662_MONOMER, Bxe_A3891, Bxe_A2464, Bxe_B2492, MetaCyc_GJII_1456_MONOMER, MetaCyc_GJII_2063_MONOMER, MetaCyc_GJII_3715_MONOMER, Bxe_A1530, Bxe_A3003, MetaCyc_GJII_1478_MONOMER, MetaCyc_GJII_3003_MONOMER, Bxe_A0815, Bxe_A0756, MetaCyc_GJII_3793_MONOMER, Bxe_A3415, MetaCyc_GJII_1058_MONOMER, Bxe_B3001, Bxe_A2382, Bxe_A2060, Bxe_B0833, Bxe_B1485, Bxe_B1976, Bxe_B2363, Bxe_B2498, Bxe_C0300, Bxe_C0523, Bxe_C0666, Bxe_C0768, MetaCyc_GJII_7715_MONOMER, MetaCyc_GJII_7954_MONOMER, MetaCyc_GJII_8177_MONOMER, MetaCyc_GJII_8320_MONOMER, MetaCyc_GJII_8371_MONOMER, MetaCyc_GJII_5146_MONOMER, MetaCyc_GJII_5281_MONOMER, MetaCyc_GJII_5668_MONOMER, MetaCyc_GJII_6166_MONOMER, MetaCyc_GJII_6818_MONOMER, Bxe_A0365, Bxe_A0366, Bxe_A1428, Bxe_A0596, Bxe_B0842, MetaCyc_GJII_457_MONOMER, MetaCyc_GJII_3107_MONOMER, MetaCyc_GJII_4191_MONOMER, MetaCyc_GJII_4192_MONOMER, MetaCyc_GJII_6809_MONOMER, MetaCyc_GJII_3954_MONOMER, Bxe_B0834, Bxe_B1978, MetaCyc_GJII_5666_MONOMER, MetaCyc_GJII_6817_MONOMER, Bxe_A3826, Bxe_C0551, MetaCyc_GJII_8205_MONOMER, MetaCyc_GJII_644_MONOMER, Bxe_A1522, Bxe_B0942, Bxe_B1127, MetaCyc_GJII_6709_MONOMER, MetaCyc_GJII_3012_MONOMER, MetaCyc_GJII_6524_MONOMER, MetaCyc_GJII_5152_MONOMER, Bxe_A0049, MetaCyc_GJII_4517_MONOMER, Bxe_A0208, MetaCyc_GJII_4358_MONOMER, Bxe_A1875, Bxe_C0748, MetaCyc_GJII_578_MONOMER, MetaCyc_GJII_1657_MONOMER, MetaCyc_GJII_6478_MONOMER

Subsystem: Alanine, aspartate and glutamate metabolism